Pathway: Caprolactam degradation - Sinorhizobium meliloti BL225C
KEGG pathway smq00930
Organism: Sinorhizobium meliloti BL225C (Prokaryotes > Bacteria > Alphaproteobacteria > Sinorhizobium)
Projected from a reference pathway through KEGG orthologs, so not all of it need apply to this organism.
Only part of this genome's gene assignments is listed here.
Class: Metabolism > Xenobiotics biodegradation and metabolism

## Reactions
- epsilon-Caprolactone => 6-Hydroxyhexanoic acid. epsilon-Caprolactone + H2O <=> 6-Hydroxyhexanoic acid (R03751, EC 3.1.1.17). Catalysed by gluconolactonase: SinmeB_4227, SinmeB_5508.
- 5-Carboxy-2-pentenoyl-CoA => (3S)-3-Hydroxyadipyl-CoA. 5-Carboxy-2-pentenoyl-CoA + H2O <=> (3S)-3-Hydroxyadipyl-CoA (R06942, EC 4.2.1.17). Catalysed by enoyl-CoA hydratase: SinmeB_3473; 3-hydroxyacyl-CoA dehydrogenase / enoyl-CoA hydratase / 3-hydroxybutyryl-CoA epimerase: SinmeB_0152.
- (3S)-3-Hydroxyadipyl-CoA => 3-Oxoadipyl-CoA. (3S)-3-Hydroxyadipyl-CoA + NAD+ <=> 3-Oxoadipyl-CoA + NADH + H+ (R06941, EC 1.1.1.35). Catalysed by 3-hydroxyacyl-CoA dehydrogenase / enoyl-CoA hydratase / 3-hydroxybutyryl-CoA epimerase: SinmeB_0152.
